One subsystem of 1290427.3 (emmamglass/PATHGENN), a genome-scale metabolic model of Rickettsia prowazekii str. NMRC Madrid E: 16 reactions and 11 genes.
The model file names no subsystems; reactions are grouped by the subsystem or pathway that their identifiers have in BiGG, VMH, KEGG or MetaCyc, so a group may be only a fragment of its pathway.
Identifiers like rpr:RP686 are KEGG genes, often of other species, which seem to stand in for this genome's matching genes.

- 4-Hydroxybenzoate + Farnesylfarnesylgeraniol → 3-Octaprenyl-4-hydroxybenzoate + PPi + H+ in the cytosol. All-Trans-Octaprenyl-Diphosphate:4-Hydroxybenzoate 3-Octaprenyltransferase (EC 2.5.1.-, 2.5.1.39), encoded by rpr:RP686.
- Polyprenyl diphosphate + 4-Hydroxybenzoate ⇌ 4-Hydroxy-3-polyprenylbenzoate + PPi + H+ in the cytosol. Polyisopentenylpyrolinate:4-hydroxybenzoate nonaprenyltransferase (EC 2.5.1.-, 2.5.1.39), encoded by rpr:RP686.
- 2-Polyprenylphenol + CO2 ⇌ H+ + 4-Hydroxy-3-polyprenylbenzoate in the cytosol. 4-hydroxy-3-polyprenylbenzoate carboxy-lyase (EC 4.1.1.-), encoded by rpr:RP821 or rpr:RP541.
- 2-Octaprenyl-3-methyl-5-hydroxy-6-methoxy-1,4-benzoquinone + S-Adenosyl-L-methionine ⇌ Ubiquinone-8 + S-Adenosyl-homocysteine + 3 H+ in the cytosol. R05614 (EC 2.1.1.64), encoded by rpr:RP622 or aft:BBF96_13790 or rdp:RD2015_1867.
- 2-Octaprenyl-6-hydroxyphenol + S-Adenosyl-L-methionine ⇌ 2-Octaprenyl-6-methoxyphenol + S-Adenosyl-homocysteine + H+ in the cytosol. S-Adenosyl-L-Methionine:3-(All-Trans-Octaprenyl)Benzene-1,2-Diol 2-O-Methyltransferase (EC 2.1.1.222), encoded by rpr:RP622 or aft:BBF96_13790 or rdp:RD2015_1867.
- 3-Polyprenylcatechol + S-Adenosyl-L-methionine ⇌ 2-Polyprenyl-6-methoxyphenol + S-Adenosyl-homocysteine + H+ in the cytosol. S-Adenosyl-L-Methionine:3-Polyprenylcatechol 1-O-Methyltransferase; (EC 2.1.1.-, 2.1.1.222), encoded by rpr:RP622 or aft:BBF96_13790 or rdp:RD2015_1867.
- S-Adenosyl-L-methionine + 2-Polyprenyl-3-methyl-5-hydroxy-6-methoxy-1,4-benzoquinone ⇌ S-Adenosyl-homocysteine + Q in the cytosol. R08781 (EC 2.1.1.114, 2.1.1.64), encoded by rpr:RP622 or aft:BBF96_13790 or rdp:RD2015_1867.
- 2-Polyprenyl-6-methoxy-1,4-benzoquinone + S-Adenosyl-L-methionine ⇌ 2-Polyprenyl-3-methyl-6-methoxy-1,4-benzoquinone + S-Adenosyl-homocysteine + H+ in the cytosol. R08774 (EC 2.1.1.201), encoded by rpo:MA1_03260.
- 2dmmq7 + S-Adenosyl-L-methionine ⇌ mql7 + S-Adenosyl-homocysteine + H+ in the cytosol. S-Adenosyl-L-Methione:Demethylmenaquinone Methyltransferase (EC 2.1.1.163), encoded by rpo:MA1_03260.
- Demethylmenaquinol + S-Adenosyl-L-methionine ⇌ Menaquinol + S-Adenosyl-homocysteine + H+ in the cytosol. S-adenosyl-L-methione:demethylmenaquinol methyltransferase (EC 2.1.1.163), encoded by rpo:MA1_03260.
- NADH + H+ + mql7 ⇌ NAD + Menaquinol in the cytosol. Nadh:Menaquinone Oxidoreductase (EC 1.6.5.2), encoded by dat:HRM2_16600.
- 2-Polyprenyl-3-methyl-6-methoxy-1,4-benzoquinone + NADPH + O2 ⇌ 2-Polyprenyl-3-methyl-5-hydroxy-6-methoxy-1,4-benzoquinone + H2O + NADP in the cytosol. R08775 (EC 1.14.13.-), encoded by rpn:H374_9040.
- O2 + 2-Polyprenyl-6-methoxyphenol ⇌ 2-Polyprenyl-6-methoxy-1,4-benzoquinone + H2O in the cytosol. R08773 (EC 1.14.13.-), encoded by rpo:MA1_02680.
- 2-Octaprenyl-6-methoxy-1,4-benzoquinone + S-Adenosyl-L-methionine → 2-Octaprenyl-3-methyl-6-methoxy-1,4-benzoquinone + S-Adenosyl-homocysteine + H+ in the cytosol. rxn03397_c (EC 2.1.1.201), encoded by rpo:MA1_03260.
- Demethylphylloquinone + S-Adenosyl-L-methionine → Vitamin K1 + S-Adenosyl-homocysteine + H+ in the cytosol. rxn04674 (EC 2.1.1.163), encoded by rpo:MA1_03260.
- L-Tyrosine + 2-Oxoglutarate ⇌ p-hydroxyphenylpyruvate + L-Glutamate in the cytosol. Tyrosine Transaminase (EC 2.6.1.1, 2.6.1.5, 2.6.1.57), encoded by rpr:RP091.

Genes: rpr:RP686, rpn:H374_9040, rpr:RP622, aft:BBF96_13790, rdp:RD2015_1867, rpr:RP821, rpr:RP541, rpo:MA1_03260, dat:HRM2_16600, rpr:RP091, rpo:MA1_02680

Subsystem: Ubiquinone and other terpenoid-quinone biosynthesis